Phenylalanine, tyrosine and tryptophan biosynthesis in Rhizobium gallicum bv. gallicum R602sp
Subsystem of KBase model GCF_000816845.1, a genome-scale metabolic model of Rhizobium gallicum bv. gallicum R602sp. It holds 19 reactions and 19 genes.
The model file names no subsystems; reactions are grouped by the subsystem or pathway that their identifiers have in BiGG, VMH, KEGG or MetaCyc, so a group may be only a fragment of its pathway.

1. ATP:shikimate 3-phosphotransferase (rxn01739_c0), EC 2.7.1.71
   ATP + Shikimate <-> ADP + H+ + 3-phosphoshikimate  (cytosol)
   Genes: RGR602_RS18600

2. Phosphoenolpyruvate:3-phosphoshikimate 5-O-(1-carboxyvinyl)-transferase (rxn02476_c0), EC 2.5.1.19
   Phosphoenolpyruvate + 3-phosphoshikimate <-> Phosphate + 5-O--1-Carboxyvinyl-3-phosphoshikimate  (cytosol)
   Genes: RGR602_RS04675

3. 5-O-(1-Carboxyvinyl)-3-phosphoshikimate phosphate-lyase (chorismate-forming) (rxn01255_c0), EC 4.2.3.5
   5-O--1-Carboxyvinyl-3-phosphoshikimate -> Phosphate + Chorismate  (cytosol)
   Genes: RGR602_RS04870

4. Chorismate pyruvate-lyase (amino-accepting) (rxn00727_c0), EC 4.1.3.27
   L-Glutamine + Chorismate -> Pyruvate + L-Glutamate + H+ + Anthranilate  (cytosol)
   Genes: RGR602_RS13355

5. N-(5-Phospho-D-ribosyl)anthranilate:pyrophosphate phosphoribosyl-transferase (rxn00791_c0), EC 2.4.2.18
   Anthranilate + PRPP -> PPi + H+ + N-5-phosphoribosyl-anthranilate  (cytosol)
   Genes: RGR602_RS09720

6. N-(5-Phospho-beta-D-ribosyl)anthranilate ketol-isomerase (rxn02508_c0), EC 5.3.1.24
   N-5-phosphoribosyl-anthranilate <-> 1-(2-carboxyphenylamino)-1-deoxyribulose 5-phosphate  (cytosol)
   Genes: RGR602_RS00090

7. 1-(2-Carboxyphenylamino)-1-deoxy-D-ribulose-5-phosphate carboxy-lyase(cyclizing) (rxn02507_c0), EC 4.1.1.48
   H+ + 1-(2-carboxyphenylamino)-1-deoxyribulose 5-phosphate -> H2O + CO2 + Indoleglycerol phosphate  (cytosol)
   Genes: RGR602_RS09725

8. (1S,2R)-1-C-(indol-3-yl)glycerol 3-phosphate D-glyceraldehyde-3-phosphate-lyase (rxn01682_c0), EC 4.1.2.8, 4.2.1.20
   Indoleglycerol phosphate <-> Glyceraldehyde3-phosphate + indol  (cytosol)
   Genes: RGR602_RS00100 and RGR602_RS00095

9. L-serine hydro-lyase (adding indole; L-tryptophan-forming) (rxn00474_c0), EC 4.2.1.122, 4.2.1.20
   L-Serine + indol -> H2O + L-Tryptophan  (cytosol)
   Genes: RGR602_RS00100 and RGR602_RS00095

10. chorismate pyruvate-lyase (amino-accepting; anthranilate-forming) (rxn00726_c0), EC 4.1.3.27
   NH3 + Chorismate -> H2O + Pyruvate + H+ + Anthranilate  (cytosol)
   Genes: RGR602_RS13355

11. Chorismate pyruvatemutase (rxn01256_c0), EC 5.4.99.5
   Chorismate -> Prephenate  (cytosol)

12. Prephenate:NAD+ oxidoreductase(decarboxylating) (rxn01268_c0), EC 1.3.1.12
   NAD + Prephenate -> NADH + CO2 + p-hydroxyphenylpyruvate  (cytosol)
   Genes: RGR602_RS18515

13. Prephenate:NADP+ oxidoreductase(decarboxylating) (rxn01269_c0), EC 1.3.1.13
   NADP + Prephenate -> NADPH + CO2 + p-hydroxyphenylpyruvate  (cytosol)
   Genes: RGR602_RS18515

14. prephenate hydro-lyase (decarboxylating; phenylpyruvate-forming) (rxn01000_c0), EC 4.2.1.51, 4.2.1.91
   H+ + Prephenate -> H2O + CO2 + Phenylpyruvate  (cytosol)
   Genes: RGR602_RS00615 or RGR602_RS26215

15. L-arogenate:2-oxoglutarate aminotransferase (rxn01270_c0), EC 2.6.1.57, 2.6.1.78
   Oxaloacetate + Pretyrosine <-> L-Aspartate + Prephenate  (cytosol)
   Genes: RGR602_RS18520 and RGR602_RS06215

16. Shikimate:NADP+ 3-oxidoreductase (rxn01740_c0), EC 1.1.1.25, 1.1.1.282
   NADP + Shikimate <-> NADPH + H+ + 3-Dehydroshikimate  (cytosol)
   Genes: RGR602_RS00015 or RGR602_RS33915

17. Phosphoenolpyruvate:D-erythrose-4-phosphate C-(1-carboxyvinyl)transferase (phosphate hydrolysing, 2-carboxy-2-oxoethyl-forming) (rxn01332_c0), EC 2.5.1.54, 4.1.2.15
   H2O + Phosphoenolpyruvate + D-Erythrose4-phosphate -> Phosphate + DAHP  (cytosol)
   Genes: RGR602_RS10595

18. 2-Dehydro-3-deoxy-D-arabino-heptonate 7-phosphate phosphate-lyase (cyclyzing) (rxn02212_c0), EC 4.2.3.4
   DAHP -> Phosphate + 5-Dehydroquinate  (cytosol)
   Genes: RGR602_RS18595

19. 3-Dehydroquinate hydro-lyase (rxn02213_c0), EC 4.2.1.10
   5-Dehydroquinate -> H2O + 3-Dehydroshikimate  (cytosol)
   Genes: RGR602_RS07565